Folate biosynthesis in Lactiplantibacillus plantarum
Subsystem of Lactobacillus plantarum strain RI-029 (Tjmoutinho/Lactobacillus), a genome-scale metabolic model of Lactiplantibacillus plantarum. It holds 10 reactions and 8 genes.
The model file names no subsystems; reactions are grouped by the subsystem or pathway that their identifiers have in BiGG, VMH, KEGG or MetaCyc, so a group may be only a fragment of its pathway.

reaction | equation | compartment | EC | gene rule | PMID
rxn02504_c: 2-amino-4-hydroxy-6-(D-erythro-1,2,3-trihydroxypropyl)-7,8-dihydropteridine glycolaldehyde-lyase | Dihydroneopterin <-> Glycolaldehyde + 6-hydroxymethyl dihydropterin | cytosol | 4.1.2.25 | 1590_._624_._peg_._909 | -
rxn02503_c: ATP:2-amino-4-hydroxy-6-hydroxymethyl-7,8-dihydropteridine 6'-pyrophosphotransferase | ATP + 6-hydroxymethyl dihydropterin <-> AMP + H+ + 2-Amino-4-hydroxy-6-hydroxymethyl-7-8-dihydropteridinediphosphate | cytosol | 2.7.6.3 | 1590_._624_._peg_._908 | -
rxn02201_c: 2-amino-4-hydroxy-6-hydroxymethyl-7,8-dihydropteridine-diphosphate:4-aminobenzoate 2-amino-4-hydroxydihydropteridine-6-methenyltransferase | ABEE + 2-Amino-4-hydroxy-6-hydroxymethyl-7-8-dihydropteridinediphosphate -> PPi + H+ + Dihydropteroate | cytosol | 2.5.1.15 | 1590_._624_._peg_._904 or 1590_._624_._peg_._1804 | -
rxn02200_c: 2-amino-4-hydroxy-6-hydroxymethyl-7,8-dihydropteridine:4-aminobenzoate 2-amino-4-hydroxydihydropteridine-6-methenyltransferase | ABEE + 6-hydroxymethyl dihydropterin <-> H2O + Dihydropteroate | cytosol | 2.5.1.15 | 1590_._624_._peg_._904 or 1590_._624_._peg_._1804 | -
rxn01603_c: 7,8-dihydropteroate:L-glutamate ligase (ADP-forming) | ATP + L-Glutamate + Dihydropteroate -> ADP + Phosphate + H+ + Dihydrofolate | cytosol | 6.3.2.12, 6.3.2.17 | (1590_._624_._peg_._1621 or 1590_._624_._peg_._906) and (1590_._624_._peg_._1621 or 1590_._624_._peg_._906) | -
rxn00302_c: GTP 8,9-hydrolase | H2O + GTP -> Formamidopyrimidine nucleoside triphosphate | cytosol | 3.5.4.16 | 1590_._624_._peg_._907 or 1590_._624_._peg_._408 | -
rxn03419_c: formamidopyrimidine nucleoside triphosphate amidohydrolase | H2O + Formamidopyrimidine nucleoside triphosphate <-> Formate + H+ + 2,5-Diaminopyrimidine nucleoside triphosphate | cytosol | 3.5.4.16 | 1590_._624_._peg_._907 or 1590_._624_._peg_._408 | -
rxn03421_c: 2,5-Diaminopyrimidine nucleoside triphosphate mutase | 2,5-Diaminopyrimidine nucleoside triphosphate <-> 2,5-Diamino-6-(5'-triphosphoryl-3',4'-trihydroxy-2'-oxopentyl)- amino-4-oxopyrimidine | cytosol | 3.5.4.16 | 1590_._624_._peg_._907 or 1590_._624_._peg_._408 | -
rxn03174_c: 2-Amino-4-hydroxy-6-(erythro-1,2,3-trihydroxypropyl) dihydropteridine triphosphate hydrolase | 2,5-Diamino-6-(5'-triphosphoryl-3',4'-trihydroxy-2'-oxopentyl)- amino-4-oxopyrimidine -> H2O + 7,8-Dihydroneopterin 3'-triphosphate | cytosol | 3.5.4.16 | 1590_._624_._peg_._907 or 1590_._624_._peg_._408 | -
rxn00689_c: Tetrahydrofolate:L-glutamate gamma-ligase (ADP-forming) | ATP + L-Glutamate + Tetrahydrofolate -> ADP + Phosphate + H+ + THF-L-glutamate | cytosol | 6.3.2.17 | (1590_._624_._peg_._1621 or 1590_._624_._peg_._906) and (1590_._624_._peg_._1621 or 1590_._624_._peg_._906) | -

Genes: 1590_._624_._peg_._904, 1590_._624_._peg_._1804, 1590_._624_._peg_._909, 1590_._624_._peg_._907, 1590_._624_._peg_._408, 1590_._624_._peg_._908, 1590_._624_._peg_._1621, 1590_._624_._peg_._906